De Novo Triacylglycerol Biosynthesis TG(14:0/16:1(9Z)/18:1(9Z)) (SMP0064013, PW065023)

Organism: Mus musculus
Category: Metabolic

Description
A triglyceride (TG, triacylglycerol, TAG, or triacylglyceride) is an ester derived from glycerol and three fatty acids. Triglycerides are the main constituents of body fat in humans and other animals, as well as vegetable fat. They are also present in the blood to enable the bidirectional transference of adipose fat and blood glucose from the liver, and are a major component of human skin oils (Wikipedia). De novo biosynthesis of triglycerides is also known as the phosphatidic acid pathway, and it is mainly associated with the liver and adipose tissue. All membrane-localized enzymes are coloured dark green in the image. First, dihydroxyacetone phosphate (or glycerone phosphate) from glycolysis is used by the cytosolic enzyme glycerol-3-phosphate dehydrogenase [NAD(+)] to synthesize sn-glycerol 3-phosphate. Second, the mitochondrial outer membrane enzyme glycerol-3-phosphate acyltransferase esterifies an acyl-group to the sn-1 position of sn-glycerol 3-phosphate to form 1-acyl-sn-glycerol 3-phosphate (lysophosphatidic acid or LPA). The next three steps are localized to the endoplasmic reticulum membrane. The enzyme 1-acyl-sn-glycerol-3-phosphate acyltransferase converts LPA into phosphatidic acid (1,2-diacyl-sn-glycerol 3-phosphate) by esterifying an acyl-group to the sn-2 position of the glycerol backbone. Next, magnesium-dependent phosphatidate phosphatase catalyzes the conversion of phosphatidic acid into diacylglycerol. Last, the enzyme diacylglycerol O-acyltransferase synthesizes triacylglycerol from diacylglycerol and a fatty acyl-CoA.

Proteins
Diacylglycerol O-acyltransferase 1 (Dgat1, Q9Z2A7); Glycerol-3-phosphate acyltransferase 1, mitochondrial (Gpam, Q61586); Phosphatidate phosphatase LPIN1 (Lpin1, Q91ZP3); 1-acyl-sn-glycerol-3-phosphate acyltransferase beta (Agpat2, Q8K3K7); Glycerol-3-phosphate dehydrogenase [NAD(+)], cytoplasmic (Gpd1, P13707)

Metabolites
Coenzyme A; DG(14:0/16:1(9Z)/0:0); Dihydroxyacetone phosphate; Glycerol 3-phosphate; Hydrogen Ion; LPA(14:0/0:0); NAD; NADH; Oleoyl-CoA; PA(14:0/16:1(9Z)); Palmitoleyl-CoA; Phosphate; TG(14:0/16:1(9Z)/18:1(9Z)); Tetradecanoyl-CoA; Water

Steps
1. NADH + Dihydroxyacetone phosphate + Hydrogen Ion => NAD + Glycerol 3-phosphate; catalysed by Glycerol-3-phosphate dehydrogenase [NAD(+)], cytoplasmic (Gpd1)
2. Tetradecanoyl-CoA + Glycerol 3-phosphate => Coenzyme A + LPA(14:0/0:0); catalysed by Glycerol-3-phosphate acyltransferase 1, mitochondrial (Gpam)
3. Transport: LPA(14:0/0:0) [Mitochondrial Outer Membrane] => LPA(14:0/0:0) [Endoplasmic Reticulum Membrane]
4. LPA(14:0/0:0) + Palmitoleyl-CoA => Coenzyme A + PA(14:0/16:1(9Z)); catalysed by 1-acyl-sn-glycerol-3-phosphate acyltransferase beta (Agpat2)
5. Water + PA(14:0/16:1(9Z)) => DG(14:0/16:1(9Z)/0:0) + Phosphate; catalysed by Phosphatidate phosphatase LPIN1 (Lpin1)
6. Oleoyl-CoA + DG(14:0/16:1(9Z)/0:0) => Coenzyme A + TG(14:0/16:1(9Z)/18:1(9Z)); catalysed by Diacylglycerol O-acyltransferase 1 (Dgat1)

Linked pathways
Glycolysis via Dihydroxyacetone phosphate